Pathway: Lysine degradation - Desulfurococcus amylolyticus DSM 16532
KEGG pathway dfd00310
Organism: Desulfurococcus amylolyticus DSM 16532 (Prokaryotes > Archaea > Thermoproteota > Desulfurococcus)
Projected from a reference pathway through KEGG orthologs, so not all of it need apply to this organism.
Class: Metabolism > Amino acid metabolism

Reactions
  Acetoacetyl-CoA => Acetyl-CoA. 2 Acetyl-CoA <=> CoA + Acetoacetyl-CoA (R00238, EC 2.3.1.9). Catalysed by acetyl-CoA C-acetyltransferase: Desfe_0849.
  Enzyme N6-(dihydrolipoyl)lysine => Enzyme N6-(lipoyl)lysine. Enzyme N6-(dihydrolipoyl)lysine + NAD+ <=> Enzyme N6-(lipoyl)lysine + NADH + H+ (R07618, EC 1.8.1.4). Catalysed by dihydrolipoyl dehydrogenase: Desfe_0667.
